AGORA2 Streptococcus mutans NLML9: Heme synthesis
Organism: Streptococcus mutans NLML9
7 reactions and 2 genes.

- Fe2+ + Protoporphyrin → 2 proton + Protoheme in the cytosol. Ferrochelatase, Cytosol, encoded by SMU72_RS02155. MetaNetX MNXR70157.
- L-Glutamate 1-semialdehyde ⇌ 5-Amino-4-oxopentanoate in the cytosol. glutamate-1-semialdehyde aminotransferase (EC 5.4.3.8), no gene assigned. MetaNetX MNXR2422.
- 2 5-Amino-4-oxopentanoate → 2 Water + proton + Porphobilinogen in the cytosol. Porphobilinogen Synthase (EC 4.2.1.24), no gene assigned. Rhea 24067; KEGG R00036; MetaNetX MNXR103095.
- Water + 4 Porphobilinogen → Hydroxymethylbilane + 4 Ammonium in the cytosol. Hydroxymethylbilane Synthase (EC 2.5.1.61, 4.3.1.8), no gene assigned. Rhea 13188; KEGG R00084; MetaNetX MNXR100658.
- Hydroxymethylbilane → Water + Uroporphyrinogen III in the cytosol. Uroporphyrinogen-Iii Synthase (EC 4.2.1.75), no gene assigned. KEGG R03165; MetaNetX MNXR105139.
- 4 proton + Uroporphyrinogen III → 4 Carbon dioxide + Coproporphyrinogen III in the cytosol. Uroporphyrinogen Decarboxylase (Uroporphyrinogen Iii) (EC 4.1.1.37), no gene assigned. KEGG R03197; MetaNetX MNXR105140.
- Coproporphyrinogen III + 2 proton + O2 → 2 Carbon dioxide + 2 Water + Protoporphyrinogen IX in the cytosol. Coproporphyrinogen Oxidase (O2 Required) (EC 1.3.3.3), encoded by SMU72_RS08175. Rhea 18260; KEGG R03220; MetaNetX MNXR96880.